One subsystem of GCA_013393365.1 (dienerlab/2026_strain_course), a genome-scale metabolic model of an organism or community that the file does not name: 7 reactions and 1 gene.

1. fumarate reductase, EC 1.3.5.1
   Fumarate + Menaquinol 8 → Succinate + Menaquinone 8  (cytosol)
   Genes: AP022321_1_1739

2. fumarate reductase complex (i.e. FRD, involved in anaerobic respiration, repressed in aerobic respiration), EC 1.3.5.1
   Succinate + Ubiquinone-8 → Fumarate + Ubiquinol-8  (cytosol)
   Genes: AP022321_1_1739

3. fumarate reductase, EC 1.3.5.1
   Fumarate + 2-Demethylmenaquinol 8 → Succinate + 2-Demethylmenaquinone 8  (cytosol)
   Genes: AP022321_1_1739

4. Succinic dehydrogenase, EC 1.3.5.1
   Succinate + Ubiquinone-6 → Fumarate + Ubiquinol-6  (cytosol)
   Genes: AP022321_1_1739

5. fumarate reductase, EC 1.3.5.1
   Fumarate + Menaquinol6 → Succinate + Menaquinone6  (cytosol)
   Genes: AP022321_1_1739

6. succinate dehydrogenase (menaquinol 7:0 proton), EC 1.3.5.1
   Fumarate [cytosol] + mql7 [extracellular space] ⇌ Succinate [cytosol] + Menaquinone 7 [extracellular space]
   Genes: AP022321_1_1739

7. succinate dehydrogenase (methylmenaquinol 7: 0proton), EC 1.3.5.1
   Fumarate [cytosol] + methymenaquinol 7 [extracellular space] → Succinate [cytosol] + methylmenaquinone 7 [extracellular space]
   Genes: AP022321_1_1739

Subsystem: hydrogen to fumarate electron transfer